Cardiolipin Biosynthesis CL(i-14:0/17:0/17:0/24:0) (SMP0690745)

Organism: Rattus norvegicus
Category: Metabolite Pathway / Metabolic
Propagated by homology from SMP0237389

Description:
Cardiolipin (CL) is an important component of the inner mitochondrial membrane where it constitutes about 20% of the total lipid composition. It is essential for the optimal function of numerous enzymes that are involved in mitochondrial energy metabolism (Wikipedia). Cardiolipin biosynthesis occurs mainly in the mitochondria, but there also exists an alternative synthesis route for CDP-diacylglycerol that takes place in the endoplasmic reticulum. This second route may supplement this pathway. All membrane-localized enzymes are coloured dark green in the image. First, dihydroxyacetone phosphate (or glycerone phosphate) from glycolysis is used by the cytosolic enzyme glycerol-3-phosphate dehydrogenase [NAD(+)] to synthesize sn-glycerol 3-phosphate. Second, the mitochondrial outer membrane enzyme glycerol-3-phosphate acyltransferase esterifies an acyl-group to the sn-1 position of sn-glycerol 3-phosphate to form 1-acyl-sn-glycerol 3-phosphate (lysophosphatidic acid or LPA). Third, the enzyme 1-acyl-sn-glycerol-3-phosphate acyltransferase converts LPA into phosphatidic acid (PA or 1,2-diacyl-sn-glycerol 3-phosphate) by esterifying an acyl-group to the sn-2 position of the glycerol backbone. PA is then transferred to the inner mitochondrial membrane to continue cardiolipin synthesis. Fourth, magnesium-dependent phosphatidate cytidylyltransferase catalyzes the conversion of PA into CDP-diacylglycerol. Fifth, CDP-diacylglycerol--glycerol-3-phosphate 3-phosphatidyltransferase synthesizes phosphatidylglycerophosphate (PGP). Sixth, phosphatidylglycerophosphatase and protein-tyrosine phosphatase dephosphorylates PGP to form phosphatidylglycerol (PG). Last, cardiolipin synthase catalyzes the synthesis of cardiolipin by transferring a phosphatidyl group from a second CDP-diacylglycerol to PG. It requires a divalent metal cation cofactor.

References:
PMID 15057822, PMID 22673903, PMID 15489334, PMID 15632090